Intracellular demand in Acinetobacter baumannii strain 400667.7
Subsystem of iCN718 strain model 400667.7, a genome-scale metabolic model of Acinetobacter baumannii strain 400667.7. It holds 8 reactions.

Boundary reactions, cytosol, leaves the system: L-Methionine; protein; RNA c; Cav c; Phospholipid c; Lipids c; Lps c; Biomass: total.